One subsystem of output_pathwaytools_LF82 (PaulineGHG/aucomana), a genome-scale metabolic model of an organism or community that the file does not name: 3 reactions and 4 genes.

- 2 hydrogen peroxide => 2 H2O + dioxygen in the cytosol. Catalase HPII, encoded by LF82_1136.
- hydrogen peroxide + Fe2+ => hydroxyl radical + OH- + Fe3+ in the cytosol. Fenton reaction, no gene assigned.
- 2 superoxide + 2 H+ => hydrogen peroxide + dioxygen in the cytosol. Superoxide dismutase [Cu-Zn], encoded by (LF82_2147) or (LF82_2148) or (LF82_2149).

Genes: LF82_1136, LF82_2147, LF82_2148, LF82_2149

Subsystem: reactive oxygen species degradation